W290_S156.asm1 (Gibbons-Lab/2023_cdiff_venturelli): Cell Envelope Biosynthesis
Organism: an organism or community that the file does not name
31 reactions and 24 genes.
The model file names no subsystems; reactions are grouped by the subsystem or pathway that their identifiers have in BiGG, VMH, KEGG or MetaCyc, so a group may be only a fragment of its pathway.

1. D-alanine-D-alanine ligase (reversible) (ALAALAr), EC 6.3.2.4
   2 D-Alanine + ATP ⇌ ADP + D-Alanyl-D-alanine + H+ + Phosphate  (cytosol)
   Genes: W290_S156_k141_77_102

2. UDP-N-acetylmuramoyl-L-alanyl-D-glutamyl-meso-2,6-diaminopimeloyl-D-alanyl-D-alanine synthetase (UGMDDS), EC 6.3.2.10
   D-Alanyl-D-alanine + ATP + UDP-N-acetylmuramoyl-L-alanyl-D-gamma-glutamyl-meso-2,6-diaminopimelate → ADP + H+ + Phosphate + UDP-N-acetylmuramoyl-L-alanyl-D-glutamyl-meso-2,6-diaminopimeloyl-D-alanyl-D-alanine  (cytosol)

3. Phospho-N-acetylmuramoyl-pentapeptide-transferase (meso-2,6-diaminopimelate) (PAPPT3), EC 2.7.8.13
   Undecaprenyl phosphate + UDP-N-acetylmuramoyl-L-alanyl-D-glutamyl-meso-2,6-diaminopimeloyl-D-alanyl-D-alanine → Undecaprenyl-diphospho-N-acetylmuramoyl-L-alanyl-D-glutamyl-meso-2,6-diaminopimeloyl-D-alanyl-D-alanine + UMP  (cytosol)
   Genes: W290_S156_k141_94_141

4. UDP-N-acetylglucosamine-N-acetylmuramyl-(pentapeptide)pyrophosphoryl-undecaprenol N-acetylglucosamine transferase (UAGPT3), EC 2.4.1.227
   UDP-N-acetyl-D-glucosamine + Undecaprenyl-diphospho-N-acetylmuramoyl-L-alanyl-D-glutamyl-meso-2,6-diaminopimeloyl-D-alanyl-D-alanine → H+ + Undecaprenyl-diphospho-N-acetylmuramoyl-(N-acetylglucosamine)-L-ala-D-glu-meso-2,6-diaminopimeloyl-D-ala-D-ala + UDP  (cytosol)

5. Ethanolamine ammonia-lyase (ETHAAL), EC 4.3.1.7
   Ethanolamine → Acetaldehyde + Ammonium  (cytosol)
   Genes: W290_S156_k141_118_180 and W290_S156_k141_118_181

6. Fatty-acid-CoA thioesterase (tetradecanoate) (FACOAE140), EC 3.1.2.2
   H2O + Tetradecanoyl-CoA (n-C14:0CoA) → CoA + H+ + Tetradecanoate (n-C14:0)  (cytosol)

7. Fatty-acid-CoA thioesterase (hexadecanoate) (FACOAE160), EC 3.1.2.2, 3.1.2.22
   H2O + Palmitoyl-CoA (n-C16:0CoA) → CoA + H+ + Hexadecanoate (n-C16:0)  (cytosol)

8. Fatty-acid-CoA thioesterase (octadecenoate) (FACOAE181)
   H2O + Octadecenoyl-CoA (n-C18:1CoA) → CoA + H+ + Octadecenoate (n-C18:1)  (cytosol)

9. Fatty-acid-CoA ligase (tetradecenoate transport via vectoral Co-A coupling) (FACOAL141t2pp)
   ATP [cytosol] + CoA [cytosol] + H+ [periplasm] + Tetradecenoate (n-C14:1) [periplasm] → AMP [cytosol] + H+ [cytosol] + Diphosphate [cytosol] + Tetradecenoyl-CoA (n-C14:1CoA) [cytosol]

10. Fatty-acid-CoA thioesterase (tetradecenoate) (FACOAE141)
   H2O + Tetradecenoyl-CoA (n-C14:1CoA) → CoA + H+ + Tetradecenoate (n-C14:1)  (cytosol)

11. Acyl-[acyl-carrier-protein] synthetase  (n-C14:1) (AACPS2), EC 6.2.1.20
   Acyl carrier protein + ATP + Tetradecenoate (n-C14:1) → AMP + Diphosphate + Cis-tetradec-7-enoyl-[acyl-carrier protein] (n-C14:1)  (cytosol)

12. Fatty-acid-CoA ligase (hexadecenoate transport via vectoral Co-A coupling) (FACOAL161t2pp)
   ATP [cytosol] + CoA [cytosol] + H+ [periplasm] + Hexadecenoate (n-C16:1) [periplasm] → AMP [cytosol] + H+ [cytosol] + Hexadecenoyl-CoA (n-C16:1CoA) [cytosol] + Diphosphate [cytosol]

13. Fatty-acid-CoA thioesterase (hexadecenoate) (FACOAE161)
   H2O + Hexadecenoyl-CoA (n-C16:1CoA) → CoA + H+ + Hexadecenoate (n-C16:1)  (cytosol)

14. Acyl-[acyl-carrier-protein] synthetase  (n-C16:1) (AACPS4)
   Acyl carrier protein + ATP + Hexadecenoate (n-C16:1) → AMP + Cis-hexadec-9-enoyl-[acyl-carrier protein] (n-C16:1) + Diphosphate  (cytosol)

15. Glucosamine-1-phosphate N-acetyltransferase (G1PACT), EC 2.3.1.157, 2.3.1.4
   Acetyl-CoA + D-Glucosamine 1-phosphate → N-Acetyl-D-glucosamine 1-phosphate + CoA + H+  (cytosol)
   Genes: W290_S156_k141_75_103

16. UDP-N-acetylglucosamine diphosphorylase (UAGDP), EC 2.7.7.23
   N-Acetyl-D-glucosamine 1-phosphate + H+ + UTP → Diphosphate + UDP-N-acetyl-D-glucosamine  (cytosol)
   Genes: W290_S156_k141_75_103

17. UDP-N-acetylglucosamine 1-carboxyvinyltransferase (UAGCVT), EC 2.5.1.7
   Phosphoenolpyruvate + UDP-N-acetyl-D-glucosamine → Phosphate + UDP-N-acetyl-3-O-(1-carboxyvinyl)-D-glucosamine  (cytosol)
   Genes: W290_S156_k141_102_14

18. UDP-N-acetylenolpyruvoylglucosamine reductase (UAPGR), EC 1.3.1.98
   H+ + NADPH + UDP-N-acetyl-3-O-(1-carboxyvinyl)-D-glucosamine → NADP+ + UDP-N-acetylmuramate  (cytosol)
   Genes: W290_S156_k141_105_255

19. UDP-N-acetylmuramoyl-L-alanine synthetase (UAMAS), EC 6.3.2.8
   L-Alanine + ATP + UDP-N-acetylmuramate → ADP + H+ + Phosphate + UDP-N-acetylmuramoyl-L-alanine  (cytosol)
   Genes: W290_S156_k141_75_106

20. UDP-N-acetylmuramoyl-L-alanyl-D-glutamate synthetase (UAMAGS), EC 6.3.2.9
   ATP + D-Glutamate + UDP-N-acetylmuramoyl-L-alanine → ADP + H+ + Phosphate + UDP-N-acetylmuramoyl-L-alanyl-D-glutamate  (cytosol)
   Genes: W290_S156_k141_94_140

21. UDP-N-acetylmuramoyl-L-alanyl-D-glutamyl-meso-2,6-diaminopimelate synthetase (UAAGDS), EC 6.3.2.13
   Meso-2,6-Diaminoheptanedioate + ATP + UDP-N-acetylmuramoyl-L-alanyl-D-glutamate → ADP + H+ + Phosphate + UDP-N-acetylmuramoyl-L-alanyl-D-gamma-glutamyl-meso-2,6-diaminopimelate  (cytosol)
   Genes: W290_S156_k141_94_151

22. UTP-glucose-1-phosphate uridylyltransferase (irreversible) (GALUi), EC 2.7.7.64, 2.7.7.9
   D-Glucose 1-phosphate + H+ + UTP → Diphosphate + UDPglucose  (cytosol)
   Genes: W290_S156_k141_75_76 or W290_S156_k141_94_202

23. Glutamine-fructose-6-phosphate transaminase (GF6PTA), EC 2.6.1.16
   D-Fructose 6-phosphate + L-Glutamine → D-Glucosamine 6-phosphate + L-Glutamate  (cytosol)
   Genes: W290_S156_k141_102_11 or W290_S156_k141_103_223 or W290_S156_k141_153_103

24. Phosphoglucosamine mutase (PGAMT), EC 5.4.2.10
   D-Glucosamine 1-phosphate ⇌ D-Glucosamine 6-phosphate  (cytosol)
   Genes: W290_S156_k141_102_10

25. Glutamate racemase (GLUR), EC 5.1.1.3
   D-Glutamate ⇌ L-Glutamate  (cytosol)
   Genes: W290_S156_k141_103_70 or W290_S156_k141_118_57 or W290_S156_k141_150_305 or W290_S156_k141_71_12

26. Undecaprenyl-diphosphatase (UDCPDP)
   H2O + Undecaprenyl diphosphate → H+ + Phosphate + Undecaprenyl phosphate  (cytosol)
   Genes: W290_S156_k141_150_199 or W290_S156_k141_77_21

27. Acyl-[acyl-carrier-protein] synthetase  (n-C12:0) (AACPS7), EC 6.2.1.
   Acyl carrier protein + ATP + Dodecanoate (n-C12:0) → AMP + Dodecanoyl-ACP (n-C12:0ACP) + Diphosphate  (cytosol)

28. Acyl-[acyl-carrier-protein] synthetase  (n-C8:0) (AACPS9), EC 6.2.1.
   Acyl carrier protein + ATP + Octanoate (n-C8:0) → AMP + Octanoyl-ACP (n-C8:0ACP) + Diphosphate  (cytosol)

29. Fatty-acyl-ACP hydrolase (FA80ACPHi), EC 3.1.2.21
   H2O + Octanoyl-ACP (n-C8:0ACP) → Acyl carrier protein + H+ + Octanoate (n-C8:0)  (cytosol)
   Genes: W290_S156_k141_78_77

30. GDP-mannose phyrophosphatase (GDPMNP), EC 3.6.1.-, 3.6.1.21
   GDP-D-mannose + H2O → GMP + 2 H+ + D-Mannose 1-phosphate  (cytosol)

31. Mannose-1-phosphate guanylyltransferase (GDP) (MAN1PT2), EC 2.7.7.22
   GDP + H+ + D-Mannose 1-phosphate → GDP-D-mannose + Phosphate  (cytosol)
   Genes: W290_S156_k141_104_8

Genes: W290_S156_k141_77_102, W290_S156_k141_118_180, W290_S156_k141_118_181, W290_S156_k141_78_77, W290_S156_k141_75_103, W290_S156_k141_75_76, W290_S156_k141_94_202, W290_S156_k141_102_11, W290_S156_k141_103_223, W290_S156_k141_153_103, W290_S156_k141_103_70, W290_S156_k141_118_57, W290_S156_k141_150_305, W290_S156_k141_71_12, W290_S156_k141_104_8, W290_S156_k141_94_141, W290_S156_k141_102_10, W290_S156_k141_94_151, W290_S156_k141_102_14, W290_S156_k141_94_140, W290_S156_k141_75_106, W290_S156_k141_105_255, W290_S156_k141_150_199, W290_S156_k141_77_21